De Novo Triacylglycerol Biosynthesis TG(16:0/24:1(15Z)/18:0) (SMP0017926, PW018801)

Organism: Homo sapiens
Category: Metabolic

Reactions and transport:
1. NADH + Dihydroxyacetone phosphate + Hydrogen Ion => NAD + Glycerol 3-phosphate; catalyst: Glycerol-3-phosphate dehydrogenase [NAD(+)], cytoplasmic (GPD1)
2. Palmityl-CoA + Glycerol 3-phosphate => Coenzyme A + LPA(16:0/0:0); catalyst: Glycerol-3-phosphate acyltransferase 1, mitochondrial (GPAM)
3. Nervonoyl-CoA + LPA(16:0/0:0) => Coenzyme A + PA(16:0/24:1(15Z)); catalyst: 1-acyl-sn-glycerol-3-phosphate acyltransferase alpha (AGPAT1)
4. Water + PA(16:0/24:1(15Z)) => DG(16:0/24:1(15Z)/0:0) + Phosphate; catalyst: Phosphatidate phosphatase LPIN1 (LPIN1)
5. Stearoyl-CoA + DG(16:0/24:1(15Z)/0:0) => Coenzyme A + TG(16:0/24:1(15Z)/18:0); catalyst: Diacylglycerol O-acyltransferase 1 (DGAT1)

Linked pathways:
Glycolysis via Dihydroxyacetone phosphate

Proteins:
Glycerol-3-phosphate acyltransferase 1, mitochondrial (GPAM, Q9HCL2); Glycerol-3-phosphate dehydrogenase [NAD(+)], cytoplasmic (GPD1, P21695); 1-acyl-sn-glycerol-3-phosphate acyltransferase alpha (AGPAT1, Q99943); Diacylglycerol O-acyltransferase 1 (DGAT1, O75907); Phosphatidate phosphatase LPIN1 (LPIN1, Q14693)

Metabolites:
Coenzyme A; DG(16:0/24:1(15Z)/0:0); Dihydroxyacetone phosphate; Glycerol 3-phosphate; Hydrogen Ion; LPA(16:0/0:0); NAD; NADH; Nervonoyl-CoA; PA(16:0/24:1(15Z)); Palmityl-CoA; Phosphate; Stearoyl-CoA; TG(16:0/24:1(15Z)/18:0); Water

Summary:
A triglyceride (TG, triacylglycerol, TAG, or triacylglyceride) is an ester derived from glycerol and three fatty acids. Triglycerides are the main constituents of body fat in humans and other animals, as well as vegetable fat. They are also present in the blood to enable the bidirectional transference of adipose fat and blood glucose from the liver, and are a major component of human skin oils. (Wikipedia) De novo biosynthesis of triglycerides is also known as the phosphatidic acid pathway, and it is mainly associated with the liver and adipose tissue. All membrane-localized enzymes are coloured dark green in the image. First, dihydroxyacetone phosphate (or glycerone phosphate) from glycolysis is used by the cytosolic enzyme glycerol-3-phosphate dehydrogenase [NAD(+)] to synthesize sn-glycerol 3-phosphate. Second, the mitochondrial outer membrane enzyme glycerol-3-phosphate acyltransferase esterifies an acyl-group to the sn-1 position of sn-glycerol 3-phosphate to form 1-acyl-sn-glycerol 3-phosphate (lysophosphatidic acid or LPA). The next three steps are localized to the endoplasmic reticulum membrane. The enzyme 1-acyl-sn-glycerol-3-phosphate acyltransferase converts LPA into phosphatidic acid (1,2-diacyl-sn-glycerol 3-phosphate) by esterifying an acyl-group to the sn-2 position of the glycerol backbone. Next, magnesium-dependent phosphatidate phosphatase catalyzes the conversion of phosphatidic acid into diacylglycerol. Last, the enzyme diacylglycerol O-acyltransferase synthesizes triacylglycerol from diacylglycerol and a fatty acyl-CoA.

References:
PMID 18238778, PMID 21873652, PMID 16214399, PMID 8944226, PMID 24549054, PMID 7772607, PMID 14702039, PMID 17974005